AGORA2 Acinetobacter baumannii AB TG27343, a genome-scale metabolic model of Acinetobacter baumannii AB TG27343: subsystems with one or two reactions

1. Salicylate hydroxylase (EC 1.14.13.1)
   1-Hydroxy-2-naphthoate + 2 H+ + NADH + O2 → 1,2-Naphthalenediol + CO2 + H2O + NAD+  (cytosol)
   Genes: B785_RS0111620
2. salicylate,NADH:oxygen oxidoreductase (1-hydroxylating, decarboxylating), EC 1.14.13.1
   H+ + NADH + O2 + Salicylic acid, o-Hydroxybenzoic acid → Catechol + CO2 + H2O + NAD+  (cytosol)
   Genes: B785_RS0111620
Subsystem: Polycyclic aromatic hydrocarbon degradation

1. 3-Hydroxypropionyl-CoA hydro-lyase
   3-hydroxypropanoyl-CoA(4-) ⇌ H2O + acryloyl-CoA(4-)  (cytosol)
   Genes: B785_RS0100935 or B785_RS0107225 or B785_RS0114805 or B785_RS0119245 or B785_RS0117830 or B785_RS0120045
Subsystem: Carbon fixation pathways in prokaryotes

1. 4-Nitrophenyl phosphate phosphohydrolase, EC 3.1.3.1, 3.1.3.2, 3.1.3.41
   4-nitrophenyl phosphate(2-) + H2O → H+ + phosphate + 4-Hydroxynitrobenzene, p-Nitrophenol  (cytosol)
   Genes: B785_RS0117030 or B785_RS0105395
Subsystem: Aminobenzoate degradation

1. 2 aminoethylphosphonate pyruvate transaminase, EC 2.6.1.37
   (2-Aminoethyl)phosphonate + Pyruvate → L-alanine + Phosphonoacetaldehyde  (cytosol)
   Genes: B785_RS0114775
Subsystem: Phosphonate and phosphinate metabolism

1. Glucose-1-Phosphate Thymidylyltransferase, EC 2.7.7.24
   dTTP + D-Glucose 1-phosphate + H+ → dTDP-glucose(2-) + Diphosphate  (cytosol)
2. DTDPglucose 4, 6-Dehydratase, EC 4.2.1.46
   dTDP-glucose(2-) → dTDP-4-dehydro-6-deoxy-alpha-D-glucose(2-) + H2O  (cytosol)
Subsystem: Nucleotide sugar metabolism

1. UTP-Glucose-1-Phosphate Uridylyltransferase, EC 2.7.7.9
   D-Glucose 1-phosphate + H+ + UTP ⇌ Diphosphate + UDPglucose  (cytosol)
   Genes: B785_RS0105665
2. UDPglucose 4-Epimerase, EC 5.1.3.2
   UDPglucose ⇌ UDP-D-galactose(2-)  (cytosol)
   Genes: B785_RS0105680 or B785_RS0105605 or B785_RS0105650 or B785_RS0105910
Subsystem: Galactose metabolism

1. glutamyl-tRNA reductase, EC 1.2.1.70
   L-Glutamyl-tRNA(Glu) + H+ + NADPH → L-Glutamate 1-semialdehyde + NADP+ + tRNA (Glu)  (cytosol)
   Genes: B785_RS0116280
2. Glutamyl-tRNA synthetase, EC 6.1.1.17
   ATP + L-glutamate + tRNA (Glu) → AMP + L-Glutamyl-tRNA(Glu) + Diphosphate  (cytosol)
   Genes: B785_RS0112415
Subsystem: tRNA Charging

1. Carboxylic Acid Dissociation, EC 4.2.1.1
   CO2 + H2O ⇌ H+ + Bicarbonate  (cytosol)
   Genes: B785_RS0112310 or B785_RS0119460
Subsystem: Miscellaneous

1. isochorismatase, EC 3.3.2.1
   H2O + Isochorismate → 2,3-Dihydro-2,3-dihydroxybenzoate + Pyruvate  (cytosol)
   Genes: B785_RS0111875
Subsystem: Biosynthesis of siderophore group nonribosomal peptides

1. Indole-3-pyruvate decarboxylase, EC 4.1.1.43, 4.1.1.74
   H+ + Indolepyruvate ⇌ CO2 + indol-3-ylacetaldehyde  (cytosol)
   Genes: B785_RS0100450
Subsystem: Transport, extracellular

1. phosphonoacetaldehyde hydrolase, EC 3.11.1.1
   H2O + Phosphonoacetaldehyde → Acetaldehyde + phosphate  (cytosol)
   Genes: B785_RS0114780
Subsystem: Aminophosphonate metabolism

1. Inorganic Diphosphatase, EC 3.6.1.1
   H2O + Diphosphate → H+ + 2 phosphate  (cytosol)
   Genes: B785_RS0118705
Subsystem: Oxidative phosphorylation

1. alpha,alpha-trehalose-phosphate synthase (UDP-forming), EC 2.4.1.15
   D-Glucose 6-phosphate + UDPglucose → H+ + alpha,alpha-Trehalose 6-phosphate + UDP  (cytosol)
   Genes: B785_RS0116120
2. trehalose-phosphatase, EC 3.1.3.12
   H2O + alpha,alpha-Trehalose 6-phosphate → phosphate + Trehalose  (cytosol)
   Genes: B785_RS0116125
Subsystem: Starch and sucrose metabolism